Path2Models BMID000000142624: Nicotinate and nicotinamide metabolism
Organism: Corynebacterium callunae DSM 20147
14 reactions and 9 genes.
The model assigns no subsystems; reactions are grouped by the KEGG pathway of their KEGG reaction, so a group may be only a fragment of its pathway. Arrows are two-way because the pipeline did not curate directions.

1. glycerone phosphate:iminosuccinate alkyltransferase (cyclizing) (MNXR55871_i), EC 2.5.1.72
   Iminoaspartate + glycerone phosphate ⇌ 2 H2O + quinolinate(2-) + phosphate  (intracellular)
   Genes: H924_05015

2. Nicotinate-nucleotide:pyrophosphate phosphoribosyltransferase (carboxylating) (MNXR55770_i), EC 2.4.2.19
   2 H(+) + 5-phosphoribosyl diphosphate + quinolinate(2-) ⇌ diphosphate(3-) + CO(2) + nicotinate beta-D-ribonucleotide  (intracellular)
   Genes: H924_05010

3. Deamino-NAD+ nucleotidohydrolase (MNXR1659_i), EC 3.6.1.22, 3.6.1.9
   H2O + deamido-NAD(2-) ⇌ 2 H(+) + AMP + nicotinate beta-D-ribonucleotide  (intracellular)
   Genes: H924_03535

4. Nicotinate D-ribonucleotide phosphohydrolase (MNXR3870_i), EC 3.1.3.5
   nicotinate beta-D-ribonucleotide + H2O ⇌ beta-D-ribosylnicotinate + phosphate  (intracellular)
   Genes: H924_01400

5. ATP:nicotinamide-nucleotide adenylyltransferase (MNXR3836_i), EC 2.7.7.1, 2.7.7.18
   H(+) + nicotinate beta-D-ribonucleotide + ATP ⇌ diphosphate(3-) + deamido-NAD(2-)  (intracellular)
   Genes: H924_09895

6. deamido-NAD+:ammonia ligase (AMP-forming) (MNXR3769_i), EC 6.3.1.5, 6.3.5.1
   H(+) + diphosphate(3-) + AMP + NAD(+) ⇌ NH4(+) + ATP + deamido-NAD(2-)  (intracellular)
   Genes: H924_10645

7. Deamido-NAD+:L-glutamine amido-ligase (AMP-forming) (MNXR33034_i), EC 6.3.1.5, 6.3.5.1
   H2O + ATP + deamido-NAD(2-) + L-glutamine zwitterion ⇌ H(+) + diphosphate(3-) + AMP + NAD(+) + L-glutamate  (intracellular)
   Genes: H924_10645

8. NAD+ phosphohydrolase (MNXR3745_i), EC 3.6.1.22, 3.6.1.9, 6.5.1.2
   H2O + NAD(+) ⇌ 2 H(+) + AMP + beta-nicotinamide D-ribonucleotide  (intracellular)
   Genes: H924_03535

9. ATP:nicotinamide-nucleotide adenylyltransferase (MNXR3827_i), EC 2.7.7.1, 2.7.7.18
   H(+) + ATP + beta-nicotinamide D-ribonucleotide ⇌ diphosphate(3-) + NAD(+)  (intracellular)
   Genes: H924_09895

10. ATP:NAD+ 2'-phosphotransferase (MNXR3759_i), EC 2.7.1.23
   H(+) + NADP(+) + ADP ⇌ ATP + NAD(+)  (intracellular)
   Genes: H924_06515

11. NADPH:NAD+ oxidoreductase (MNXR3771_i), EC 1.6.1.1, 1.6.1.2
   NADPH + NAD(+) ⇌ NADH(2-) + NADP(+)  (intracellular)
   Genes: H924_06515

12. Nicotinate D-ribonucleotide:diphosphate phosphoribosyltransferase (MNXR55749_i), EC 2.4.2.11
   H(+) + nicotinate + 5-phosphoribosyl diphosphate ⇌ diphosphate(3-) + nicotinate beta-D-ribonucleotide  (intracellular)
   Genes: H924_10575

13. Nicotinamide ribonucleotide phosphohydrolase (MNXR15016_i), EC 3.1.3.5
   H2O + beta-nicotinamide D-ribonucleotide ⇌ beta-nicotinamide D-riboside + phosphate  (intracellular)
   Genes: H924_01400

14. Nicotinamide amidohydrolase (MNXR3835_i), EC 3.5.1.19
   H2O + nicotinamide ⇌ NH4(+) + nicotinate  (intracellular)
   Genes: H924_10460